Pyruvate metabolism in an organism or community that the file does not name
Subsystem of AAA028N15_SEED_model (celawson87/reverseEcology), a genome-scale metabolic model of an organism or community that the file does not name. It holds 3 reactions and 4 genes.
The model file names no subsystems; reactions are grouped by the subsystem or pathway that their identifiers have in BiGG, VMH, KEGG or MetaCyc, so a group may be only a fragment of its pathway.

1. (S)-Malate:NADP+ oxidoreductase(oxaloacetate-decarboxylating), EC 4.1.1.3
   L-Malate + NADP -> Pyruvate + CO2 + NADPH  (cytosol_0)
   Genes: AAA028N15_CDS_1358 or AAA028N15_CDS_1716

2. (S)-Lactate:ferricytochrome-c 2-oxidoreductase, EC 1.1.2.3
   L-Lactate + 2 Cytochrome c3+ <-> 2 H+ + Pyruvate + 2 Cytochrome c2+  (cytosol_0)
   Genes: AAA028N15_CDS_1279

3. Orthophosphate:oxaloacetate carboxyl-lyase (phosphorylating), EC 4.1.1.31
   2 H+ + Oxaloacetate + Phosphate <-> H2O + CO2 + Phosphoenolpyruvate  (cytosol_0)
   Genes: AAA028N15_CDS_999

Genes: AAA028N15_CDS_1358, AAA028N15_CDS_1716, AAA028N15_CDS_999, AAA028N15_CDS_1279